Path2Models BMID000000142247: Sphingolipid metabolism
Organism: Phaeobacter gallaeciensis (strain 2.10)
2 reactions and 2 genes.
The model assigns no subsystems; reactions are grouped by the KEGG pathway of their KEGG reaction, so a group may be only a fragment of its pathway. Arrows are two-way because the pipeline did not curate directions.

1. Digalactosylceramide galactohydrolase (MNXR54757_i), EC 3.2.1.22
   H2O + lactosyl-N-acylsphingosine <-> D-galactosyl-N-acylsphingosine + D-galactopyranose  (intracellular)
   Genes: PGA2_c06890
   KEGG R04019, R06094

2. Sulfatide sulfohydrolase (MNXR6417_i), EC 3.1.6.1, 3.1.6.8
   2 H(+) + D-galactosyl-N-acylsphingosine + sulfate <-> galactosylceramide sulfate + H2O  (intracellular)
   Genes: PGA2_c01650
   KEGG R04856, R06280

Genes: PGA2_c06890, PGA2_c01650